ROS detoxification in Helicobacter pylori NQ4076
Subsystem of AGORA2 Helicobacter pylori NQ4076, a genome-scale metabolic model of Helicobacter pylori NQ4076, version 2.01. It holds 3 reactions and 7 genes.
Reactions are grouped by the subsystem they have in other AGORA2 strains.

1. Superoxide Dismutase, EC 1.15.1.1
   2 proton + 2 superoxide => Hydrogen peroxide + O2  (cytoplasm)
   Genes: DV70_RS03165

2. hydrogen peroxide reductase (thioredoxin), EC 1.11.1.7
   Hydrogen peroxide + Reduced thioredoxin => 2 Water + Oxidized thioredoxin  (cytoplasm)
   Genes: DV70_RS06530 or DV70_RS09565

3. Hydrogen-Peroxide:Hydrogen-Peroxide Oxidoreductase Ec:1.11.1.6
   2 Hydrogen peroxide => 2 Water + O2  (cytoplasm)
   Genes: WP_025445921.1 or DV70_RS06775 or DV70_RS04905 or WP_000719628.1 or WP_025445921.1 or DV70_RS04905 or DV70_RS06775 or WP_000719628.1

Genes: DV70_RS03165, DV70_RS06530, DV70_RS09565, WP_025445921.1, DV70_RS06775, DV70_RS04905, WP_000719628.1